C_acetobutylicum (DriesClose/Validation-PaRMMoSaHN): PWY2
Organism: an organism or community that the file does not name
4 reactions and 1 gene.

1. hydrogen-peroxide:hydrogen-peroxide oxidoreductase, EC 1.11.1.6, 1.11.1.21
   2 H2O2 → 2 H2O + O2  (cytosol)
   Genes: BCPNCO_14335
   KEGG R00009; MetaNetX MNXR96455

2. methanol:hydrogen-peroxide oxidoreductase, EC 1.11.1.6, 1.11.1.21
   H2O2 + Methanol → 2 H2O + Formaldehyde  (cytosol)
   Genes: BCPNCO_14335
   KEGG R00602; MetaNetX MNXR103159

3. Hydorogen-peroxide:hydrogen-peroxide oxidoreductase, EC 1.11.1.6
   3 O2 + 2 3-Hydroxyanthranilate → 3 H2O2 + Cinnavalininate  (cytosol)
   Genes: BCPNCO_14335

4. Hydorogen-peroxide:hydrogen-peroxide oxidoreductase, EC 1.11.1.6, 1.11.1.21
   4 O2 + 2 3-Hydroxyanthranilate → 2 H+ + 2 H2O2 + Cinnavalininate + 2 O2-  (cytosol)
   Genes: BCPNCO_14335